Aminobenzoate degradation in Stenotrophomonas maltophilia RR 10
Subsystem of AGORA2 Stenotrophomonas maltophilia RR 10, a genome-scale metabolic model of Stenotrophomonas maltophilia RR 10, version 2.01. It holds 5 reactions and 15 genes.

1. 4 hydroxybenzoate carboxy lyase phenol forming
   4-hydroxybenzoate + H+ <=> CO2 + Phenol  (cytosol)
   Genes: WP_019336666.1_A or STMAL_RS0106670 or WP_019336666.1_B or STMAL_RS0103120
   MetaNetX MNXR7063

2. 4-Nitrophenyl phosphate phosphohydrolase, EC 3.1.3.1, 3.1.3.2, 3.1.3.41
   4-nitrophenyl phosphate(2-) + H2O => H+ + phosphate + 4-Hydroxynitrobenzene, p-Nitrophenol  (cytosol)
   Genes: STMAL_RS0106815 or WP_029550909.1 or STMAL_RS0121755 or STMAL_RS0119020 or WP_019338618.1 or WP_019338293.1 or WP_019337768.1
   MetaNetX MNXR6332

3. ATP:anthranilate N-adenylyltransferase
   anthranilate + ATP <=> N-Adenylylanthranilate + Diphosphate  (cytosol)
   Genes: STMAL_RS0110685 or STMAL_RS0105810

4. Acylamide aminohydrolase, EC 3.5.1.4
   Benzamide + H2O => benzoate + Ammonium  (cytosol)
   Genes: STMAL_RS0116965
   MetaNetX MNXR93869

5. Mandelonitrile benzaldehyde-lyase
   Benzaldehyde cyanohydrin <=> Benzaldehyde + hydrogen cyanide  (cytosol)
   Genes: WP_019338567.1